Amino sugar and nucleotide sugar metabolism - Burkholderia mallei 2002734299
KEGG pathway bmab00520
Organism: Burkholderia mallei 2002734299 (Prokaryotes > Bacteria > Betaproteobacteria > Burkholderia)
The steps and any description are KEGG's general ones. This genome's genes are matched to them by orthology.
Class: Metabolism > Glycan biosynthesis and metabolism

UDP-MurNAc biosynthesis, Fru-6P => UDP-MurNAc (module M00995, complete in this genome)
(1) D-Fructose 6-phosphate => D-Glucosamine 6-phosphate. L-Glutamine + D-Fructose 6-phosphate <=> L-Glutamate + D-Glucosamine 6-phosphate (R00768, EC 2.6.1.16). Catalysed by glutamine---fructose-6-phosphate transaminase (isomerizing): glmS (BM45_2075), glmS (BM45_259), BM45_2822.
(2) D-Glucosamine 6-phosphate <=> alpha-D-Glucosamine 1-phosphate. alpha-D-Glucosamine 1-phosphate <=> D-Glucosamine 6-phosphate (R02060, EC 5.4.2.10). Catalysed by phosphoglucosamine mutase: glmM (BM45_2024).
(3) alpha-D-Glucosamine 1-phosphate => N-Acetyl-alpha-D-glucosamine 1-phosphate. Acetyl-CoA + alpha-D-Glucosamine 1-phosphate <=> CoA + N-Acetyl-alpha-D-glucosamine 1-phosphate (R05332, EC 2.3.1.157). Catalysed by bifunctional UDP-N-acetylglucosamine pyrophosphorylase / glucosamine-1-phosphate N-acetyltransferase: glmU (BM45_258).
(4) N-Acetyl-alpha-D-glucosamine 1-phosphate => UDP-N-acetyl-alpha-D-glucosamine. UTP + N-Acetyl-alpha-D-glucosamine 1-phosphate <=> Diphosphate + UDP-N-acetyl-alpha-D-glucosamine (R00416, EC 2.7.7.23). Catalysed by bifunctional UDP-N-acetylglucosamine pyrophosphorylase / glucosamine-1-phosphate N-acetyltransferase: glmU.
(5) UDP-N-acetyl-alpha-D-glucosamine => UDP-N-acetyl-3-(1-carboxyvinyl)-D-glucosamine. Phosphoenolpyruvate + UDP-N-acetyl-alpha-D-glucosamine <=> UDP-N-acetyl-3-(1-carboxyvinyl)-D-glucosamine + Orthophosphate (R00660, EC 2.5.1.7). Catalysed by UDP-N-acetylglucosamine 1-carboxyvinyltransferase: murA (BM45_19), BM45_3365.
(6) UDP-N-acetyl-3-(1-carboxyvinyl)-D-glucosamine => UDP-N-acetylmuramate. UDP-N-acetylmuramate + NAD+ <=> UDP-N-acetyl-3-(1-carboxyvinyl)-D-glucosamine + NADH + H+ (R03191, EC 1.3.1.98). Catalysed by UDP-N-acetylmuramate dehydrogenase: murB (BM45_691). Alternatively: UDP-N-acetylmuramate + NADP+ <=> UDP-N-acetyl-3-(1-carboxyvinyl)-D-glucosamine + NADPH + H+ (R03192, EC 1.3.1.98). Catalysed by UDP-N-acetylmuramate dehydrogenase: murB.

UDP-MurNAc biosynthesis, anhMurNAc => UDP-MurNAc (module M00996, complete in this genome)
(1) 1,6-Anhydro-N-acetyl-beta-muramate => N-Acetylmuramic acid 6-phosphate. ATP + 1,6-Anhydro-N-acetyl-beta-muramate + H2O <=> ADP + N-Acetylmuramic acid 6-phosphate (R12755, EC 2.7.1.170). Catalysed by anhydro-N-acetylmuramic acid kinase: BM45_2515.
(2) N-Acetylmuramic acid 6-phosphate => N-Acetylmuramate. N-Acetylmuramic acid 6-phosphate + H2O <=> N-Acetylmuramate + Orthophosphate (R11785, EC 3.1.3.105). Catalysed by N-acetyl-D-muramate 6-phosphate phosphatase: gph (BM45_2367).
(3) N-Acetylmuramate => N-Acetylmuramic acid alpha-1-phosphate. N-Acetylmuramate + ATP <=> N-Acetylmuramic acid alpha-1-phosphate + ADP (R11024, EC 2.7.1.221). Catalysed by N-acetylmuramate 1-kinase: BM45_531.
(4) N-Acetylmuramic acid alpha-1-phosphate => UDP-N-acetylmuramate. N-Acetylmuramic acid alpha-1-phosphate + UTP <=> UDP-N-acetylmuramate + Diphosphate (R11025, EC 2.7.7.99). Catalysed by N-acetyl-alpha-D-muramate 1-phosphate uridylyltransferase: BM45_530.

UDP-Glc biosynthesis, Glc => UDP-Glc (module M00549, complete in this genome)
(1) alpha-D-Glucose => alpha-D-Glucose 6-phosphate. ATP + alpha-D-Glucose <=> ADP + alpha-D-Glucose 6-phosphate (R01786, EC 2.7.1.2). Catalysed by glucokinase: glk (BM45_783).
(2) alpha-D-Glucose 6-phosphate <=> D-Glucose 1-phosphate. D-Glucose 1-phosphate <=> alpha-D-Glucose 6-phosphate (R00959, EC 5.4.2.2). Catalysed by phosphomannomutase / phosphoglucomutase: BM45_729.
(3) D-Glucose 1-phosphate <=> UDP-glucose. UTP + D-Glucose 1-phosphate <=> Diphosphate + UDP-glucose (R00289, EC 2.7.7.9). Catalysed by UTP--glucose-1-phosphate uridylyltransferase: galU (BM45_1888), galU (BM45_4054).

GDP-Man biosynthesis, Fru-6P => GDP-Man (module M01000, complete in this genome)
(1) D-Fructose 6-phosphate <=> D-Mannose 6-phosphate. D-Mannose 6-phosphate <=> D-Fructose 6-phosphate (R00772, EC 5.3.1.8). Catalysed by mannose-6-phosphate isomerase: BM45_4257; mannose-1-phosphate guanylyltransferase / mannose-6-phosphate isomerase: BM45_2477, BM45_409, BM45_4256.
(2) D-Mannose 6-phosphate <=> D-Mannose 1-phosphate (R01818, EC 5.4.2.8). Catalysed by phosphomannomutase / phosphoglucomutase: BM45_729.
(3) D-Mannose 1-phosphate <=> GDP-mannose. GTP + D-Mannose 1-phosphate <=> Diphosphate + GDP-mannose (R00885, EC 2.7.7.13). Catalysed by mannose-1-phosphate guanylyltransferase / mannose-6-phosphate isomerase: BM45_2477, BM45_409, BM45_4256.

UDP-Xyl/L-Ara biosynthesis, UDP-Glc => UDP-Xyl => UDP-L-Ala (module M00997, partly present)
(1) UDP-glucose => UDP-glucuronate. UDP-glucose + H2O + 2 NAD+ <=> UDP-glucuronate + 2 NADH + 2 H+ (R00286, EC 1.1.1.22). Catalysed by UDPglucose 6-dehydrogenase: BM45_2352.
(2) UDP-glucuronate => UDP-D-xylose. UDP-glucuronate <=> UDP-D-xylose + CO2 (R01384, EC 4.1.1.35). Catalysed by UDP-glucuronate decarboxylase: BM45_4551.
(3) UDP-D-xylose <=> UDP-L-arabinose. Reaction R01473. No gene is listed for this step.

Further reactions
- UDP-glucose <=> UDP-alpha-D-galactose (R00291, EC 5.1.3.2). Catalysed by UDP-glucose 4-epimerase: galE (BM45_725).
- Chitin => N-Acetyl-D-glucosamine. Chitin + H2O <=> N-Acetyl-D-glucosamine + Chitin (R01206, EC 3.2.1.14). Catalysed by chitinase: BM45_1750.
- N-Acetyl-D-glucosamine 6-phosphate => D-Glucosamine 6-phosphate. N-Acetyl-D-glucosamine 6-phosphate + H2O <=> D-Glucosamine 6-phosphate + Acetate (R02059, EC 3.5.1.25). Catalysed by N-acetylglucosamine-6-phosphate deacetylase: nagA (BM45_2823).
- N-Acetyl-D-glucosamine => N-Acetyl-D-glucosamine 6-phosphate. Protein N(pi)-phospho-L-histidine + N-Acetyl-D-glucosamine <=> Protein histidine + N-Acetyl-D-glucosamine 6-phosphate (R05199, EC 2.7.1.193). Catalysed by N-acetylglucosamine PTS system EIICBA or EIICB component: nagE (BM45_2820).
- N-Acetyl-D-glucosamine => N-Acetyl-alpha-D-glucosamine 1-phosphate. N-Acetyl-D-glucosamine + ATP <=> N-Acetyl-alpha-D-glucosamine 1-phosphate + ADP (R08968, EC 2.7.1.162, 2.7.1.-). Catalysed by N-acetylmuramate 1-kinase: BM45_531.
- D-Glucosamine => D-Glucosamine 6-phosphate. ATP + D-Glucosamine <=> ADP + D-Glucosamine 6-phosphate (R01961, EC 2.7.1.8). Catalysed by glucosamine kinase: BM45_3033.
- Chitin => Chitobiose. Chitin + H2O <=> Chitobiose + Chitin (R02334, EC 3.2.1.14). Catalysed by chitinase: BM45_1750.
- Chitobiose => N-Acetyl-D-glucosamine. Chitobiose + H2O <=> 2 N-Acetyl-D-glucosamine (R00022, EC 3.2.1.52). Catalysed by beta-N-acetylhexosaminidase: BM45_1926, BM45_976; hexosaminidase: BM45_2819.
- alpha-D-Glucose 6-phosphate <=> beta-D-Fructose 6-phosphate (R02740, EC 5.3.1.9). Catalysed by glucose-6-phosphate isomerase: BM45_1455.
- alpha-D-Glucose 6-phosphate <=> D-Fructose 6-phosphate (R13199, EC 5.3.1.9). Catalysed by glucose-6-phosphate isomerase: BM45_1455.
- D-Glucose 1-phosphate => dTDP-glucose. dTTP + D-Glucose 1-phosphate <=> Diphosphate + dTDP-glucose (R02328, EC 2.7.7.24). Catalysed by glucose-1-phosphate thymidylyltransferase: rfbA (BM45_913).
- D-Mannose => D-Mannose 6-phosphate. Protein N(pi)-phospho-L-histidine + D-Mannose <=> Protein histidine + D-Mannose 6-phosphate (R02630, EC 2.7.1.191). Catalysed by mannose PTS system EIIA component: BM45_2783.
- D-Fructose => D-Fructose 6-phosphate. ATP + D-Fructose <=> ADP + D-Fructose 6-phosphate (R00760, EC 2.7.1.4). Catalysed by fructokinase: BM45_251, BM45_649.

Compounds on the reference map, across all species
UDP-glucose; D-Glucose; UDP-N-acetyl-alpha-D-glucosamine; UDP-alpha-D-galactose; D-Fructose 6-phosphate; D-Fructose; GDP-mannose; D-Glucose 1-phosphate; N-Acetyl-D-glucosamine; D-Mannose; UDP-glucuronate; D-Xylose; UDP-D-xylose; D-Glucuronate; UDP-N-acetyl-D-galactosamine; D-Arabinose; L-Arabinose; alpha-D-Glucose; D-Mannose 6-phosphate; GDP-L-fucose; D-Glucosamine; D-Galacturonate; D-Glucosamine 6-phosphate; N-Acetyl-D-glucosamine 6-phosphate; GDP-glucose; alpha-D-Galactose 1-phosphate; Chitin; ADP-glucose; CDP-glucose; UDP-D-galacturonate; D-Mannose 1-phosphate; N-Acetyl-D-mannosamine; alpha-D-Glucose 6-phosphate; Pectin; Chitosan; dTDP-glucose; UDP-L-arabinose; GDP-D-mannuronate; alpha-D-Galactose; L-Fucose; UDP-N-acetylmuramate; N-Acetyl-D-galactosamine; UDP-N-acetyl-D-mannosamine; UDP-apiose; Chitobiose; D-Galactosamine; GDP-L-galactose; 1,4-beta-D-Xylan; Arabinan; N-Acetylmuramate; L-Fucose 1-phosphate; UDP-alpha-D-galactofuranose; alpha-D-Xylose 1-phosphate; beta-L-Arabinose 1-phosphate; 1-Phospho-alpha-D-galacturonate; N-Acetyl-D-mannosamine 6-phosphate; N-Acetyl-alpha-D-glucosamine 1-phosphate; UDP-N-acetyl-3-(1-carboxyvinyl)-D-glucosamine; D-Glucuronate 1-phosphate; D-Glucosaminide; alpha-D-Glucosamine 1-phosphate; N-Acetyl-D-galactosamine 6-phosphate; D-Galactosamine 6-phosphate; UDP-6-sulfoquinovose; GDP-L-gulose; alpha-D-Arabinopyranose 1-phosphate; N-Acetylmuramic acid 6-phosphate; GDP-D-arabinopyranose; N-Acetyl-alpha-D-galactosamine 1-phosphate; UDP-L-arabinofuranose; 1,6-Anhydro-N-acetyl-beta-muramate; N-Acetylmuramic acid alpha-1-phosphate; alpha-D-Galactosamine 1-phosphate

Modules complete in this genome
- UDP-Glc biosynthesis, Glc => UDP-Glc (M00549)
- UDP-GlcNAc biosynthesis, prokaryotes, Fru-6P => UDP-GlcNAc (M00909)
- UDP-MurNAc biosynthesis, Fru-6P => UDP-MurNAc (M00995)
- UDP-MurNAc biosynthesis, anhMurNAc => UDP-MurNAc (M00996)
- GDP-Man biosynthesis, Fru-6P => GDP-Man (M01000)

Related pathways
- Glycolysis / Gluconeogenesis; Pentose and glucuronate interconversions; Fructose and mannose metabolism; Galactose metabolism; Ascorbate and aldarate metabolism; Starch and sucrose metabolism; Streptomycin biosynthesis; Polyketide sugar unit biosynthesis; Acarbose and validamycin biosynthesis; Lipopolysaccharide biosynthesis; Biosynthesis of various nucleotide sugars; Peptidoglycan biosynthesis
